Pathway: Lysine degradation - Pseudomonas aeruginosa YL84
KEGG pathway paeg00310
Organism: Pseudomonas aeruginosa YL84 (Prokaryotes > Bacteria > other Gammaproteobacteria > Pseudomonas)
Derived from the reference map by orthology, which does not show that the pathway is active here.
Class: Metabolism > Amino acid metabolism

Lysine degradation, bacteria, L-lysine => glutarate => succinate/acetyl-CoA (module M00957, partly present)
Step 1: L-Lysine => 5-Aminopentanamide. Reaction R00449. No gene is listed for this step.
Step 2: 5-Aminopentanamide => 5-Aminopentanoate. Reaction R02273. No gene is listed for this step.
Step 3: 5-Aminopentanoate <=> 5-Oxopentanoate. 5-Aminopentanoate + 2-Oxoglutarate <=> 5-Oxopentanoate + L-Glutamate (R02274, EC 2.6.1.48). Catalysed by 5-aminovalerate/4-aminobutyrate aminotransferase: AI22_02575.
Step 4: 5-Oxopentanoate <=> Glutarate. 5-Oxopentanoate + NAD+ + H2O <=> Glutarate + NADH + H+ (R02401, EC 1.2.1.20). Catalysed by succinate-semialdehyde dehydrogenase / glutarate-semialdehyde dehydrogenase: gabD (AI22_02580).
Step 5: Glutarate + 2-Oxoglutarate => (S)-2-Hydroxyglutarate + Succinate. Reaction R12216. No gene is listed for this step.
Step 6: (S)-2-Hydroxyglutarate => 2-Oxoglutarate. Reaction R12217. No gene is listed for this step.
Step 7: From the product of step 4: Glutarate => Glutaryl-CoA. Glutarate + Succinyl-CoA <=> Glutaryl-CoA + Succinate (R13035, EC 2.8.3.-). Catalysed by glutaryl-CoA transferase: AI22_01650.
Step 8: Glutaryl-CoA => Crotonoyl-CoA. Glutaryl-CoA + Electron-transferring flavoprotein <=> Crotonoyl-CoA + Reduced electron-transferring flavoprotein + CO2 (R02488, EC 1.3.8.6). Catalysed by glutaryl-CoA dehydrogenase: AI22_01645.
Step 9: Crotonoyl-CoA => (S)-3-Hydroxybutanoyl-CoA. (S)-3-Hydroxybutanoyl-CoA <=> Crotonoyl-CoA + H2O (R03026, EC 4.2.1.17). Catalysed by enoyl-CoA hydratase: AI22_16110, AI22_26450; 3-hydroxyacyl-CoA dehydrogenase / enoyl-CoA hydratase / 3-hydroxybutyryl-CoA epimerase: AI22_16670; 3-hydroxyacyl-CoA dehydrogenase / enoyl-CoA hydratase / 3-hydroxybutyryl-CoA epimerase / enoyl-CoA isomerase: fadB (AI22_23550).
Step 10: (S)-3-Hydroxybutanoyl-CoA <=> Acetoacetyl-CoA. (S)-3-Hydroxybutanoyl-CoA + NAD+ <=> Acetoacetyl-CoA + NADH + H+ (R01975, EC 1.1.1.35). Catalysed by 3-hydroxyacyl-CoA dehydrogenase / enoyl-CoA hydratase / 3-hydroxybutyryl-CoA epimerase: AI22_16670; 3-hydroxyacyl-CoA dehydrogenase / enoyl-CoA hydratase / 3-hydroxybutyryl-CoA epimerase / enoyl-CoA isomerase: fadB.
Step 11: Acetoacetyl-CoA => Acetyl-CoA. 2 Acetyl-CoA <=> CoA + Acetoacetyl-CoA (R00238, EC 2.3.1.9). Catalysed by acetyl-CoA C-acetyltransferase: AI22_07990, AI22_16665, AI22_18085, AI22_28410, AI22_21050.

Further reactions
Delta1-Piperideine-2-carboxylate => L-Pipecolate. L-Pipecolate + NADP+ <=> Delta1-Piperideine-2-carboxylate + NADPH + H+ (R02203, EC 1.5.1.21). Catalysed by delta1-piperideine-2-carboxylate reductase: AI22_14310.
L-Pipecolate => (S)-2,3,4,5-Tetrahydropyridine-2-carboxylate. (S)-2,3,4,5-Tetrahydropyridine-2-carboxylate <=> L-Pipecolate (R08414). Catalysed by L-pipecolate oxidase: AI22_13130.
L-2-Aminoadipate 6-semialdehyde <=> L-2-Aminoadipate (R13037). Catalysed by L-aminoadipate-semialdehyde dehydrogenase: AI22_13125.
[Dihydrolipoyllysine-residue succinyltransferase] S-glutaryldihydrolipoyllysine => Glutaryl-CoA. Glutaryl-CoA + Enzyme N6-(dihydrolipoyl)lysine <=> CoA + [Dihydrolipoyllysine-residue succinyltransferase] S-glutaryldihydrolipoyllysine (R02571, EC 2.3.1.61). Catalysed by 2-oxoglutarate dehydrogenase E2 component (dihydrolipoamide succinyltransferase): AI22_15900.
Enzyme N6-(dihydrolipoyl)lysine => Enzyme N6-(lipoyl)lysine. Enzyme N6-(dihydrolipoyl)lysine + NAD+ <=> Enzyme N6-(lipoyl)lysine + NADH + H+ (R07618, EC 1.8.1.4). Catalysed by dihydrolipoyl dehydrogenase: AI22_15905, AI22_07750, AI22_19485.
5-Aminopentanal => 5-Aminopentanoate. 5-Aminopentanal + NAD+ + H2O <=> 5-Aminopentanoate + NADH + H+ (R12215, EC 1.2.1.19). Catalysed by aminobutyraldehyde dehydrogenase: AI22_19215.
4-Trimethylammoniobutanal => 4-Trimethylammoniobutanoate. 4-Trimethylammoniobutanal + NAD+ + H2O <=> 4-Trimethylammoniobutanoate + NADH + H+ (R03283, EC 1.2.1.3). Catalysed by aldehyde dehydrogenase (NAD+): AI22_07400.
